Pantothenate and CoA biosynthesis in an organism or community that the file does not name
Subsystem of SRR22360833_bin.5 (ParkinsonLab/Chicken_microbiome), a genome-scale metabolic model of an organism or community that the file does not name. It holds 5 reactions.
The model file names no subsystems; reactions are grouped by the subsystem or pathway that their identifiers have in BiGG, VMH, KEGG or MetaCyc, so a group may be only a fragment of its pathway.

reaction | equation | compartment | EC | gene rule | PMID
rxn02341_c0: N-[(R)-4'-Phosphopantothenoyl]-L-cysteine carboxy-lyase | H+ + (R)-4'-Phosphopantothenoyl-L-cysteine -> CO2 + Phosphopantetheine | cytosol | 4.1.1.36 | - | -
rxn02175_c0: ATP:pantetheine-4'-phosphate adenylyltransferase | ATP + Phosphopantetheine <-> PPi + Dephospho-CoA | cytosol | 2.7.7.3 | - | -
rxn00100_c0: ATP:dephospho-CoA 3'-phosphotransferase | ATP + Dephospho-CoA -> CoA + ADP + H+ | cytosol | 2.7.1.24 | - | -
rxn06023_c0: CoA:apo-[acyl-carrier-protein] pantetheinephosphotransferase | CoA + apo-ACP <-> H+ + ACP + Adenosine 3-5-bisphosphate | cytosol | 2.7.8.7 | - | -
rxn12510_c0: ATP:pantothenate 4'-phosphotransferase | ATP + PAN -> ADP + H+ + 4-phosphopantothenate | cytosol | 2.7.1.33 | - | -